# Glyoxylate and dicarboxylate metabolism - Geobacter sp. SVR
KEGG pathway gev00630
Organism: Geobacter sp. SVR (Prokaryotes > Bacteria > Thermodesulfobacteriota > Geobacter)
The steps and any description are KEGG's general ones. This genome's genes are matched to them by orthology.
Class: Metabolism > Carbohydrate metabolism

Glyoxylate cycle (module M00012, partly present)
(1) Acetyl-CoA + Oxaloacetate <=> Citrate. Citrate + CoA <=> Acetyl-CoA + H2O + Oxaloacetate (R00351, EC 2.3.3.1). Catalysed by citrate synthase: gltA (GSVR_26930).
(2) Citrate <=> cis-Aconitate. Citrate <=> cis-Aconitate + H2O (R01325, EC 4.2.1.3). Catalysed by aconitate hydratase 2 / 2-methylisocitrate dehydratase: acnB (GSVR_22850).
(3) cis-Aconitate <=> Isocitrate. Isocitrate <=> cis-Aconitate + H2O (R01900, EC 4.2.1.3). Catalysed by aconitate hydratase 2 / 2-methylisocitrate dehydratase: acnB.
(4) Isocitrate => Glyoxylate. Reaction R00479. No gene is listed for this step.
(5) Acetyl-CoA + Glyoxylate => (S)-Malate. Reaction R00472 or R00473 then R10612. No gene is listed for this step.
(6) (S)-Malate <=> Oxaloacetate. (S)-Malate + NAD+ <=> Oxaloacetate + NADH + H+ (R00342, EC 1.1.1.37). Catalysed by malate dehydrogenase: mdh (GSVR_20100).

Propanoyl-CoA metabolism, propanoyl-CoA => succinyl-CoA (module M00741, partly present)
(1) Propanoyl-CoA => (S)-Methylmalonyl-CoA. Reaction R01859. No gene is listed for this step.
(2) (S)-Methylmalonyl-CoA => (R)-Methylmalonyl-CoA. (R)-Methylmalonyl-CoA <=> (S)-Methylmalonyl-CoA (R02765, EC 5.1.99.1). Catalysed by methylmalonyl-CoA/ethylmalonyl-CoA epimerase: mceE (GSVR_39740).
(3) (R)-Methylmalonyl-CoA <=> Succinyl-CoA (R00833, EC 5.4.99.2). Catalysed by methylmalonyl-CoA mutase, N-terminal domain: GSVR_39730; methylmalonyl-CoA mutase, C-terminal domain: GSVR_41630.

Further reactions
Acetyl-CoA => Acetoacetyl-CoA. 2 Acetyl-CoA <=> CoA + Acetoacetyl-CoA (R00238, EC 2.3.1.9). Catalysed by acetyl-CoA C-acetyltransferase: thlA (GSVR_10840), GSVR_40900.
(2S)-Ethylmalonyl-CoA <=> (2R)-Ethylmalonyl-CoA (R09979, EC 5.1.99.1). Catalysed by methylmalonyl-CoA/ethylmalonyl-CoA epimerase: mceE.
2-Phosphoglycolate => Glycolate. 2-Phosphoglycolate + H2O <=> Glycolate + Orthophosphate (R01334, EC 3.1.3.18). Catalysed by phosphoglycolate phosphatase: GSVR_16480, GSVR_42790.
Glycolate + Oxygen <=> Glyoxylate + Hydrogen peroxide (R00475, EC 1.1.3.15). Catalysed by glycolate dehydrogenase FAD-linked subunit: glcD-1 (GSVR_06430), glcD-2 (GSVR_09290); glycolate dehydrogenase iron-sulfur subunit: glcF-2 (GSVR_09300), glcF-1 (GSVR_39690).
Hydrogen peroxide => Oxygen. 2 Hydrogen peroxide <=> Oxygen + 2 H2O (R00009, EC 1.11.1.6). Catalysed by catalase: katE (GSVR_28920), katA (GSVR_40530).
Glycine => L-Serine. 5,10-Methylenetetrahydrofolate + Glycine + H2O <=> Tetrahydrofolate + L-Serine (R00945, EC 2.1.2.1). Catalysed by glycine hydroxymethyltransferase: glyA (GSVR_22280).
Hydroxypyruvate => D-Glycerate. D-Glycerate + NAD+ <=> Hydroxypyruvate + NADH + H+ (R01388, EC 1.1.1.29). Catalysed by glycerate dehydrogenase: hprA (GSVR_30100).
Glycine => Ammonia. Glycine + Tetrahydrofolate + NAD+ <=> 5,10-Methylenetetrahydrofolate + Ammonia + CO2 + NADH + H+ (R01221, EC 1.4.1.27). Catalysed by glycine cleavage system P protein (glycine dehydrogenase) subunit 1: gcvPA (GSVR_29150); glycine cleavage system P protein (glycine dehydrogenase) subunit 2: gcvP2 (GSVR_29140); dihydrolipoyl dehydrogenase: lpdA-1 (GSVR_18120); glycine cleavage system T protein (aminomethyltransferase): gcvT (GSVR_29170); glycine cleavage system H protein: gcvH-2 (GSVR_25830), gcvH-1 (GSVR_29160).
Formate <=> CO2. Formate + NAD+ <=> H+ + CO2 + NADH (R00519, EC 1.17.1.9). Catalysed by formate dehydrogenase major subunit: GSVR_05200, fdnG (GSVR_05320); formate dehydrogenase iron-sulfur subunit: GSVR_05210, fdnH (GSVR_05330); formate dehydrogenase subunit gamma: fdoI (GSVR_05220).
Glycolate => Glyoxylate. Glycolate + Acceptor <=> Glyoxylate + Reduced acceptor (R00476, EC 1.1.99.14). Catalysed by glycolate dehydrogenase FAD-linked subunit: glcD-1, glcD-2; glycolate dehydrogenase iron-sulfur subunit: glcF-2, glcF-1.
Glycolate <=> Glyoxylate. Glycolate + NAD+ <=> Glyoxylate + NADH + H+ (R00717, EC 1.1.1.29). Catalysed by glycerate dehydrogenase: hprA.
L-Glutamate => L-Glutamine. ATP + L-Glutamate + Ammonia <=> ADP + Orthophosphate + L-Glutamine (R00253, EC 6.3.1.2). Catalysed by glutamine synthetase: glnA (GSVR_22920).
D-Glycerate => 2-Phospho-D-glycerate. D-Glycerate + ATP <=> 2-Phospho-D-glycerate + ADP (R08572, EC 2.7.1.165). Catalysed by glycerate 2-kinase: glxK (GSVR_08870).
Acetate => Acetyl-CoA. ATP + Acetate + CoA <=> AMP + Diphosphate + Acetyl-CoA (R00235, EC 6.2.1.1). Catalysed by acetyl-CoA synthetase: acsA (GSVR_07220).

Other genes on the map
GSVR_27020

Modules complete in this genome
Glycine cleavage system (M00621)
